# Cardiolipin Biosynthesis CL(10:0/18:1(9Z)/20:0/24:0) (SMP0004986, PW005784)

Organism: Saccharomyces cerevisiae
Category: Metabolic

## Reactions
1. Hydrogen Ion + Glycerone phosphate + NADPH => NADP + Glycerol 3-phosphate
2. (2E)-Hexadecenoyl-CoA + Glycerol 3-phosphate => Coenzyme A + 1-palmitoylglycerol 3-phosphate; catalysed by Glycerol-3-phosphate O-acyltransferase (GPT2, SCT1)
3. Palmityl-CoA + 1-palmitoylglycerol 3-phosphate => Coenzyme A + PA(10:0/18:1(9Z)); catalysed by oleoyl-CoA: lysophosphatidate acyltransferase (LOA1, ALE1, TGL4, SLC1, TGL5)
4. Transport: PA(10:0/18:1(9Z)) [Mitochondrial Outer Membrane] => PA(10:0/18:1(9Z)) [Inner Membrane]; transporter: Ups1/Mdm35p heterodimer (UPS1, MDM35)
5. Transport: PA(10:0/18:1(9Z)) [Endoplasmic Reticulum] => PA(10:0/18:1(9Z)) [Mitochondrial Outer Membrane]; transporter: ERMES COMPLEX (MMM1, MDM12, MDM10, MDM34)
6. Cytidine triphosphate + Hydrogen Ion + PA(10:0/18:1(9Z)) => CDP-DG(10:0/18:1(9Z)) + Pyrophosphate; catalysed by Phosphatidate cytidylyltransferase (CDS1, TAM41); EC 2.7.7.41
7. CDP-DG(10:0/18:1(9Z)) + Glycerol 3-phosphate => Cytidine monophosphate + PGP(16:0/16:0) + Hydrogen Ion; catalysed by CDP-diacylglycerol--glycerol-3-phosphate 3-phosphatidyltransferase (PGS1); EC 2.7.8.5
8. Water + PGP(16:0/16:0) => PG(16:0/16:0) + Phosphate; catalysed by Phosphatidylglycerophosphatase GEP4, mitochondrial (GEP4); EC 3.1.3.27
9. PG(16:0/16:0) + CDP-DG(20:0/24:0) => Cytidine monophosphate + Hydrogen Ion + CL(10:0/18:1(9Z)/20:0/24:0); catalysed by Cardiolipin synthase (CMP-forming) (CRD1); EC 2.7.8.41
10. CL(10:0/18:1(9Z)/20:0/24:0) => CL(10:0/18:1(9Z)/20:0/24:0) (the change is not specified)
11. CL(10:0/18:1(9Z)/20:0/24:0) => 1-MLCL(0:0/16:0/16:0/16:0); catalysed by lipase Cldp1 (CENPK1137D_3078)
12. 1-MLCL(0:0/16:0/16:0/16:0) => 2-MLCL(16:0/16:0/16:0/0:0)
13. 2-MLCL(16:0/16:0/16:0/0:0) => 2-MLCL(16:0/16:0/16:0/0:0) (the change is not specified)
14. 2-MLCL(16:0/16:0/16:0/0:0) => CL(10:0/18:1(9Z)/20:0/24:0); catalysed by transacylase Taz1p (CENPK1137D_1833)

## Proteins
Glycerol-3-phosphate O-acyltransferase 2 (GPT2, P36148); Glycerol-3-phosphate O-acyltransferase 1 (SCT1, P32784); acyl-CoA:lyso-phospholipid acyltransferase (ALE1, Q08548); Probable 1-acyl-sn-glycerol-3-phosphate acyltransferase (SLC1, P33333); Lipase 4 (TGL4, P36165); Lysophosphatidic acid:oleoyl-CoA acyltransferase 1 (LOA1, Q06508); Lipase 5 (TGL5, Q12043); CDP-diacylglycerol--glycerol-3-phosphate 3-phosphatidyltransferase (PGS1, P25578); Phosphatidate cytidylyltransferase, mitochondrial (TAM41, P53230); Phosphatidylglycerophosphatase GEP4, mitochondrial (GEP4, P38812); Protein UPS1, mitochondrial (UPS1, Q05776); Mitochondrial distribution and morphology protein 34 (MDM34, P53083); Phosphatidate cytidylyltransferase (CDS1, P38221); Mitochondrial distribution and morphology protein 35 (MDM35, O60200); Maintenance of mitochondrial morphology protein 1 (MMM1, P41800); Mitochondrial distribution and morphology protein 10 (MDM10, P18409); Mitochondrial distribution and morphology protein 12 (MDM12, Q92328); Cardiolipin synthase (CMP-forming) (CRD1, Q07560); lipase Cldp1 (CENPK1137D_3078, N1P9W4); transacylase Taz1p (CENPK1137D_1833, N1NWI7)

## Metabolites
(2E)-Hexadecenoyl-CoA; 1-MLCL(0:0/16:0/16:0/16:0); 1-palmitoylglycerol 3-phosphate; 2-MLCL(16:0/16:0/16:0/0:0); CDP-DG(10:0/18:1(9Z)); CDP-DG(20:0/24:0); CL(10:0/18:1(9Z)/20:0/24:0); Coenzyme A; Cytidine monophosphate; Cytidine triphosphate; Glycerol 3-phosphate; Glycerone phosphate; Hydrogen Ion; NADP; NADPH; PA(10:0/18:1(9Z)); PG(16:0/16:0); PGP(16:0/16:0); Palmityl-CoA; Phosphate; Pyrophosphate; Water

## Summary
The biosynthesis of cardiolipin (CL) begins in the endoplasmic reticulum. Glycerone phosphate interacts with an NADPH resulting in the release of NADP and glycerol 3-phosphate. Glycerol 3-phosphate reacts with glycerol-3-phosphate O-acyltransferase resulting in the release of 1-acyl-sn-glycerol 3-phosphate (lysophosphatidic acid or LysoPA). The resulting compound reacts with an acyl-CoA via lysophosphatidate acyltransferase, resulting in the release of a phosphatidic acid (PA or 1,2-diacyl-sn-glycerol 3-phosphate). Phosphatidic acid is transported to the mitochondrial outer membrane. Once in, it gets transported into the mitochondrial inner membrane. The phosphatidic acid reacts with cytidine triphosphate through a phosphatidate cytidyltransferase resulting in the release of a CDP-diacylglycerol (CDP-DG). The resulting compound reacts with a glycerol 3-phosphate through a CDP-diacylglycerol-glycerol-3-phosphate 3-phosphatidyltransferase resulting in the release of cytidine monophosphate and phosphatidylglycerophosphate (PGP). PGP reacts with phosphatidylglycerophosphatase GEP4 resulting in the release of phosphatidylglycerol (PG). PG reacts with a CDP-DG through a cardiolipin synthase resulting in the release of CL and cytidine monophosphate. Cardiolipin remodelling begins with the removal of an acyl chain to form 1-monolysocardiolipin (1-MLCL) via the lipase Cld1p. This is followed by the enzyme Taz1p transferring an acyl chain from a phospholipid (e.g. phosphatidylcholine) to reform cardiolipin.